One subsystem of Path2Models BMID000000141684, a genome-scale metabolic model of Agrobacterium vitis (strain S4 / ATCC BAA-846): 7 reactions and 25 genes.
The model assigns no subsystems; reactions are grouped by the KEGG pathway of their KEGG reaction, so a group may be only a fragment of its pathway. Arrows are two-way because the pipeline did not curate directions.

1. L-Glutamine amidohydrolase, EC 1.4.1.13, 1.4.7.1, 3.5.1.2, 3.5.1.38, 4.3.3.6, 6.3.5.4, 6.3.5.5
   H2O + L-glutamine zwitterion ⇌ NH4(+) + L-glutamate  (intracellular)
   Genes: Avi_1928 or Avi_0800 or Avi_1406 or Avi_2375 or Avi_3344 or Avi_5752 or MetaCyc_GH2Y_3939_MONOMER or MetaCyc_GH2Y_1457_MONOMER or MetaCyc_GH2Y_2330_MONOMER or MetaCyc_GH2Y_2337_MONOMER or MetaCyc_GH2Y_2790_MONOMER or MetaCyc_GH2Y_2793_MONOMER
   KEGG R00256

2. L-glutamate:NAD+ oxidoreductase (deaminating), EC 1.4.1.2, 1.4.1.3, 1.4.1.4
   H2O + NAD(+) + L-glutamate ⇌ H(+) + NADH(2-) + NH4(+) + 2-oxoglutarate  (intracellular)
   Genes: Avi_4368 or Avi_3150 or Avi_3448 or Avi_3730 or Avi_3734 or Avi_7660 or MetaCyc_GH2Y_3292_MONOMER
   KEGG R00243

3. L-Glutamate:NADP+ oxidoreductase (deaminating), EC 1.4.1.13, 1.4.1.2, 1.4.1.3, 1.4.1.4
   H2O + NADP(+) + L-glutamate ⇌ H(+) + NH4(+) + 2-oxoglutarate + NADPH  (intracellular)
   Genes: Avi_3150 or Avi_3448 or Avi_3730 or Avi_3734 or Avi_4368 or Avi_7660 or MetaCyc_GH2Y_3939_MONOMER or MetaCyc_GH2Y_2790_MONOMER or MetaCyc_GH2Y_2793_MONOMER
   KEGG R00248

4. D-Glutamine amidohydrolase, EC 3.5.1.2, 3.5.1.35, 3.5.1.38
   NH4(+) + D-glutamate ⇌ D-glutamine + H2O  (intracellular)
   Genes: Avi_1928
   KEGG R01579

5. glutamate racemase, EC 5.1.1.3
   L-glutamate ⇌ D-glutamate  (intracellular)
   Genes: Avi_1916 or MetaCyc_GH2Y_1447_MONOMER
   KEGG R00260

6. UDP-N-acetylmuramoyl-L-alanine:D-glutamate ligase(ADP-forming), EC 6.3.2.9
   H(+) + ADP + phosphate + UDP-N-acetylmuramoyl-L-alanyl-D-glutamate(4-) ⇌ UDP-N-acetylmuramoyl-L-alaninate(3-) + ATP + D-glutamate  (intracellular)
   Genes: Avi_2893 or MetaCyc_GH2Y_2177_MONOMER
   KEGG R02783

7. UDP-N-acetylmuramate:L-alanine ligase (ADP-forming), EC 6.3.2.8
   H(+) + UDP-N-acetylmuramoyl-L-alaninate(3-) + ADP + phosphate ⇌ ATP + L-alanine zwitterion + UDP-N-acetyl-alpha-D-muramate  (intracellular)
   Genes: Avi_2890 or MetaCyc_GH2Y_2174_MONOMER
   KEGG R03193

Subsystem: D-Glutamine and D-glutamate metabolism